AGORA2 Escherichia coli MP021017 10: Transport, periplasmatic (part 2 of 6)
Organism: Escherichia coli MP021017 10
1152 reactions.

178. Adenosylcobalamin diffusion extracellular to periplasm (ADOCBLtex)
   Adenosylcobalamin [extracellular space] <=> Adenosylcobalamin [periplasm]

179. Adenosylcobalamin transport via ABC system, periplasmatic (ADOCBLabcpp)
   Adenosylcobalamin [periplasm] + ATP [cytosol] + H2O [cytosol] => Adenosylcobalamin [cytosol] + ADP [cytosol] + H+ [cytosol] + phosphate [cytosol]

180. Release of B12 by SIMPle Diffusion, periplasmatic (CBLTDepp)
   Adenosylcobalamin [cytosol] => Adenosylcobalamin [periplasm]

181. 2-Oxoglutarate diffusion extracellular to periplasm (AKGtex)
   2-Oxoglutarate [extracellular space] <=> 2-Oxoglutarate [periplasm]

182. 2-oxoglutarate reversible transport via symport, periplasmatic (AKGt2rpp)
   2-Oxoglutarate [periplasm] + H+ [periplasm] <=> 2-Oxoglutarate [cytosol] + H+ [cytosol]

183. L-alanyl-L-aspartate diffusion extracellular to periplasm (ALAASPtex)
   L-alanyl-L-aspartate [extracellular space] <=> L-alanyl-L-aspartate [periplasm]

184. L-alanyl-L-aspartate transport via ABC system, periplasmatic (ALAASPabcpp)
   L-alanyl-L-aspartate [periplasm] + ATP [cytosol] + H2O [cytosol] => ADP [cytosol] + L-alanyl-L-aspartate [cytosol] + H+ [cytosol] + phosphate [cytosol]

185. L-alanyl-L-glutamine diffusion extracellular to periplasm (ALAGLNtex)
   L-alanyl-L-glutamine [extracellular space] <=> L-alanyl-L-glutamine [periplasm]

186. L-alanyl-L-glutamine transport via ABC system, periplasmatic (ALAGLNabcpp)
   L-alanyl-L-glutamine [periplasm] + ATP [cytosol] + H2O [cytosol] => ADP [cytosol] + L-alanyl-L-glutamine [cytosol] + H+ [cytosol] + phosphate [cytosol]

187. L-alanyl-L-glutamate diffusion extracellular to periplasm (ALAGLUtex)
   L-alanyl-L-glutamate [extracellular space] <=> L-alanyl-L-glutamate [periplasm]

188. L-alanyl-L-glutamate transport via ABC system, periplasmatic (ALAGLUabcpp)
   L-alanyl-L-glutamate [periplasm] + ATP [cytosol] + H2O [cytosol] => ADP [cytosol] + L-alanyl-L-glutamate [cytosol] + H+ [cytosol] + phosphate [cytosol]

189. L-alanylglycine diffusion extracellular to periplasm (ALAGLYtex)
   L-alanylglycine [extracellular space] <=> L-alanylglycine [periplasm]

190. L-alanylglycine transport via ABC system, periplasmatic (ALAGLYabcpp)
   L-alanylglycine [periplasm] + ATP [cytosol] + H2O [cytosol] => ADP [cytosol] + L-alanylglycine [cytosol] + H+ [cytosol] + phosphate [cytosol]

191. L-alanyl-L-histidine diffusion extracellular to periplasm (ALAHIStex)
   L-alanyl-L-histidine [extracellular space] <=> L-alanyl-L-histidine [periplasm]

192. L-alanyl-L-histidine transport via ABC system, periplasmatic (ALAHISabcpp)
   L-alanyl-L-histidine [periplasm] + ATP [cytosol] + H2O [cytosol] => ADP [cytosol] + L-alanyl-L-histidine [cytosol] + H+ [cytosol] + phosphate [cytosol]

193. L-alanyl-L-leucine diffusion extracellular to periplasm (ALALEUtex)
   L-alanyl-L-leucine [extracellular space] <=> L-alanyl-L-leucine [periplasm]

194. L-alanyl-L-leucine transport via ABC system, periplasmatic (ALALEUabcpp)
   L-alanyl-L-leucine [periplasm] + ATP [cytosol] + H2O [cytosol] => ADP [cytosol] + L-alanyl-L-leucine [cytosol] + H+ [cytosol] + phosphate [cytosol]

195. L-alanyl-L-threonine diffusion extracellular to periplasm (ALATHRtex)
   L-alanyl-L-threonine [extracellular space] <=> L-alanyl-L-threonine [periplasm]

196. L-alanyl-L-threonine transport via ABC system, periplasmatic (ALATHRabcpp)
   L-alanyl-L-threonine [periplasm] + ATP [cytosol] + H2O [cytosol] => ADP [cytosol] + L-alanyl-L-threonine [cytosol] + H+ [cytosol] + phosphate [cytosol]

197. D-alanine diffusion extracellular to periplasm (ALA_Dtex)
   D-alanine [extracellular space] <=> D-alanine [periplasm]

198. D-Alanine Transport via Proton Symport, periplasmatic (DALAt2rpp)
   D-alanine [periplasm] + H+ [periplasm] <=> D-alanine [cytosol] + H+ [cytosol]

199. L-alanine diffusion extracellular to periplasm (ALA_Ltex)
   L-alanine [extracellular space] <=> L-alanine [periplasm]

200. Transport of Alanine via Pat4, periplasmatic (ALAPAT4tepp)
   L-alanine [periplasm] <=> L-alanine [cytosol]

201. L-alanine transport in via proton symport, periplasmatic (ALAt2pp)
   L-alanine [periplasm] + H+ [periplasm] => L-alanine [cytosol] + H+ [cytosol]

202. Allantoin diffusion extracellular to periplasm (ALLTNtex)
   Allantoin [extracellular space] <=> Allantoin [periplasm]

203. Allatoin transport in via proton symport, periplasmatic (ALLTNt2rpp)
   Allantoin [periplasm] + H+ [periplasm] <=> Allantoin [cytosol] + H+ [cytosol]

204. 4-Hydroxyalprazolam Glucuronide diffusion extracellular to periplasm (ALPZ_4OH_GLCtex)
   4-Hydroxyalprazolam Glucuronide [extracellular space] <=> 4-Hydroxyalprazolam Glucuronide [periplasm]

205. Glucuronate transport in via proton symport 4-Hydroxyalprazolam Glucuronide, periplasmatic (ALPZ_4OH_GLCt2pp)
   4-Hydroxyalprazolam Glucuronide [periplasm] + H+ [periplasm] => 4-Hydroxyalprazolam Glucuronide [cytosol] + H+ [cytosol]

206. beta-glucuronidase reaction product export 4-Hydroxyalprazolam, periplasmatic (ALPZ_4OHtepp)
   4-Hydroxyalprazolam [cytosol] => 4-Hydroxyalprazolam [periplasm]

207. 4-Hydroxyalprazolam diffusion extracellular to periplasm (ALPZ_4OHtex)
   4-Hydroxyalprazolam [extracellular space] <=> 4-Hydroxyalprazolam [periplasm]

208. Alpha-Hydroxyalprazolam Glucuronide diffusion extracellular to periplasm (ALPZ_AOH_GLCtex)
   Alpha-Hydroxyalprazolam Glucuronide [extracellular space] <=> Alpha-Hydroxyalprazolam Glucuronide [periplasm]

209. Glucuronate transport in via proton symport Alpha-Hydroxyalprazolam Glucuronide, periplasmatic (ALPZ_AOH_GLCt2pp)
   Alpha-Hydroxyalprazolam Glucuronide [periplasm] + H+ [periplasm] => Alpha-Hydroxyalprazolam Glucuronide [cytosol] + H+ [cytosol]

210. beta-glucuronidase reaction product export Alpha-Hydroxyalprazolam, periplasmatic (ALPZ_AOHtepp)
   Alpha-Hydroxyalprazolam [cytosol] => Alpha-Hydroxyalprazolam [periplasm]

211. Alpha-Hydroxyalprazolam diffusion extracellular to periplasm (ALPZ_AOHtex)
   Alpha-Hydroxyalprazolam [extracellular space] <=> Alpha-Hydroxyalprazolam [periplasm]

212. Desmethylalfentanil Glucuronide (AM14 Glucuronide) diffusion extracellular to periplasm (AM14_GLCtex)
   Desmethylalfentanil Glucuronide (AM14 Glucuronide) [extracellular space] <=> Desmethylalfentanil Glucuronide (AM14 Glucuronide) [periplasm]

213. Glucuronate transport in via proton symport Desmethylalfentanil Glucuronide (AM14 Glucuronide), periplasmatic (AM14_GLCt2pp)
   Desmethylalfentanil Glucuronide (AM14 Glucuronide) [periplasm] + H+ [periplasm] => Desmethylalfentanil Glucuronide (AM14 Glucuronide) [cytosol] + H+ [cytosol]

214. beta-glucuronidase reaction product export Desmethylalfentanil (AM14), periplasmatic (AM14tepp)
   Desmethylalfentanil (AM14) [cytosol] => Desmethylalfentanil (AM14) [periplasm]

215. Desmethylalfentanil (AM14) diffusion extracellular to periplasm (AM14tex)
   Desmethylalfentanil (AM14) [extracellular space] <=> Desmethylalfentanil (AM14) [periplasm]

216. beta-glucuronidase reaction product export AM1c (cyclosporine), periplasmatic (AM1CCStepp)
   AM1c (cyclosporine) [cytosol] => AM1c (cyclosporine) [periplasm]

217. AM1c (cyclosporine) diffusion extracellular to periplasm (AM1CCStex)
   AM1c (cyclosporine) [extracellular space] <=> AM1c (cyclosporine) [periplasm]

218. AM1c-glucuronide (cyclosporine) diffusion extracellular to periplasm (AM1CGLCtex)
   AM1c-glucuronide (cyclosporine) [extracellular space] <=> AM1c-glucuronide (cyclosporine) [periplasm]

219. Glucuronate transport in via proton symport AM1c-glucuronide (cyclosporine), periplasmatic (AM1CGLCt2pp)
   AM1c-glucuronide (cyclosporine) [periplasm] + H+ [periplasm] => AM1c-glucuronide (cyclosporine) [cytosol] + H+ [cytosol]

220. N-(4-Hydroxyphenyl)Propanamide Glucuronide (AM5 Glucuronide) diffusion extracellular to periplasm (AM5_GLCtex)
   N-(4-Hydroxyphenyl)Propanamide Glucuronide (AM5 Glucuronide) [extracellular space] <=> N-(4-Hydroxyphenyl)Propanamide Glucuronide (AM5 Glucuronide) [periplasm]

221. Glucuronate transport in via proton symport N-(4-Hydroxyphenyl)Propanamide Glucuronide (AM5 Glucuronide), periplasmatic (AM5_GLCt2pp)
   N-(4-Hydroxyphenyl)Propanamide Glucuronide (AM5 Glucuronide) [periplasm] + H+ [periplasm] => N-(4-Hydroxyphenyl)Propanamide Glucuronide (AM5 Glucuronide) [cytosol] + H+ [cytosol]

222. beta-glucuronidase reaction product export N-(4-Hydroxyphenyl)Propanamide (AM5), periplasmatic (AM5tepp)
   N-(4-Hydroxyphenyl)Propanamide (AM5) [cytosol] => N-(4-Hydroxyphenyl)Propanamide (AM5) [periplasm]

223. N-(4-Hydroxyphenyl)Propanamide (AM5) diffusion extracellular to periplasm (AM5tex)
   N-(4-Hydroxyphenyl)Propanamide (AM5) [extracellular space] <=> N-(4-Hydroxyphenyl)Propanamide (AM5) [periplasm]

224. Desmethylnoralfentanil Glucuronide (AM6 Glucuronide) diffusion extracellular to periplasm (AM6_GLCtex)
   Desmethylnoralfentanil Glucuronide (AM6 Glucuronide) [extracellular space] <=> Desmethylnoralfentanil Glucuronide (AM6 Glucuronide) [periplasm]

225. Glucuronate transport in via proton symport Desmethylnoralfentanil Glucuronide (AM6 Glucuronide), periplasmatic (AM6_GLCt2pp)
   Desmethylnoralfentanil Glucuronide (AM6 Glucuronide) [periplasm] + H+ [periplasm] => Desmethylnoralfentanil Glucuronide (AM6 Glucuronide) [cytosol] + H+ [cytosol]

226. beta-glucuronidase reaction product export Desmethylnoralfentanil (AM6), periplasmatic (AM6tepp)
   Desmethylnoralfentanil (AM6) [cytosol] => Desmethylnoralfentanil (AM6) [periplasm]

227. Desmethylnoralfentanil (AM6) diffusion extracellular to periplasm (AM6tex)
   Desmethylnoralfentanil (AM6) [extracellular space] <=> Desmethylnoralfentanil (AM6) [periplasm]

228. Carboxylamiodarone Glucuronide (M19) diffusion extracellular to periplasm (AMIO_C_GLCtex)
   Carboxylamiodarone Glucuronide (M19) [extracellular space] <=> Carboxylamiodarone Glucuronide (M19) [periplasm]

229. Glucuronate transport in via proton symport Carboxylamiodarone Glucuronide (M19), periplasmatic (AMIO_C_GLCt2pp)
   Carboxylamiodarone Glucuronide (M19) [periplasm] + H+ [periplasm] => Carboxylamiodarone Glucuronide (M19) [cytosol] + H+ [cytosol]

230. beta-glucuronidase reaction product export Carboxylamiodarone (M12), periplasmatic (AMIO_Ctepp)
   Carboxylamiodarone (M12) [cytosol] => Carboxylamiodarone (M12) [periplasm]

231. Carboxylamiodarone (M12) diffusion extracellular to periplasm (AMIO_Ctex)
   Carboxylamiodarone (M12) [extracellular space] <=> Carboxylamiodarone (M12) [periplasm]

232. Amiodarone Glucuronide (M16) diffusion extracellular to periplasm (AMIO_GLCtex)
   Amiodarone Glucuronide (M16) [extracellular space] <=> Amiodarone Glucuronide (M16) [periplasm]

233. Glucuronate transport in via proton symport Amiodarone Glucuronide (M16), periplasmatic (AMIO_GLCt2pp)
   Amiodarone Glucuronide (M16) [periplasm] + H+ [periplasm] => Amiodarone Glucuronide (M16) [cytosol] + H+ [cytosol]

234. beta-glucuronidase reaction product export Amiodarone, periplasmatic (AMIOtepp)
   Amiodarone [cytosol] => Amiodarone [periplasm]

235. Amiodarone diffusion extracellular to periplasm (AMIOtex)
   Amiodarone [extracellular space] <=> Amiodarone [periplasm]

236. Amantadine M6 Glucuronide diffusion extracellular to periplasm (AMNTD_M6_GLCtex)
   Amantadine M6 Glucuronide [extracellular space] <=> Amantadine M6 Glucuronide [periplasm]

237. Glucuronate transport in via proton symport Amantadine M6 Glucuronide, periplasmatic (AMNTD_M6_GLCt2pp)
   Amantadine M6 Glucuronide [periplasm] + H+ [periplasm] => Amantadine M6 Glucuronide [cytosol] + H+ [cytosol]

238. beta-glucuronidase reaction product export Oxidation Product Of M3 M6, periplasmatic (AMNTD_M6tepp)
   Oxidation Product Of M3 M6 [cytosol] => Oxidation Product Of M3 M6 [periplasm]

239. Oxidation Product Of M3 M6 diffusion extracellular to periplasm (AMNTD_M6tex)
   Oxidation Product Of M3 M6 [extracellular space] <=> Oxidation Product Of M3 M6 [periplasm]

240. 4-Aminobenzoylglycine Glucuronide diffusion extracellular to periplasm (AMN_B_GLY_GLCtex)
   4-Aminobenzoylglycine Glucuronide [extracellular space] <=> 4-Aminobenzoylglycine Glucuronide [periplasm]

241. Glucuronate transport in via proton symport 4-Aminobenzoylglycine Glucuronide, periplasmatic (AMN_B_GLY_GLCt2pp)
   4-Aminobenzoylglycine Glucuronide [periplasm] + H+ [periplasm] => 4-Aminobenzoylglycine Glucuronide [cytosol] + H+ [cytosol]

242. beta-glucuronidase reaction product export 4-Aminobenzoylglycine, periplasmatic (AMN_B_GLYtepp)
   4-Aminobenzoylglycine [cytosol] => 4-Aminobenzoylglycine [periplasm]

243. 4-Aminobenzoylglycine diffusion extracellular to periplasm (AMN_B_GLYtex)
   4-Aminobenzoylglycine [extracellular space] <=> 4-Aminobenzoylglycine [periplasm]

244. 7-Amino Nitrozepam diffusion extracellular to periplasm (ANZPtex)
   7-Amino Nitrozepam [extracellular space] <=> 7-Amino Nitrozepam [periplasm]

245. L-arabinose diffusion extracellular to periplasm (ARAB_Ltex)
   L-arabinose [extracellular space] <=> L-arabinose [periplasm]

246. L-arabinose transport via ABC system, periplasmatic (ARBabcpp), EC 3.6.3.17
   L-arabinose [periplasm] + ATP [cytosol] + H2O [cytosol] => ADP [cytosol] + L-arabinose [cytosol] + H+ [cytosol] + phosphate [cytosol]

247. L-arabinose transport via proton symport, periplasmatic (ARBt2rpp)
   L-arabinose [periplasm] + H+ [periplasm] <=> L-arabinose [cytosol] + H+ [cytosol]

248. Arbutin diffusion extracellular to periplasm (ARBTtex)
   Arbutin [extracellular space] <=> Arbutin [periplasm]

249. arbutin transport via PEP:Pyr PTS, periplasmatic (ARBTptspp)
   Arbutin [periplasm] + Phosphoenolpyruvate [cytosol] => Arbutin 6-phosphate [cytosol] + Pyruvate [cytosol]

250. L-arginine diffusion extracellular to periplasm (ARG_Ltex)
   L-arginine [extracellular space] <=> L-arginine [periplasm]

251. Y+Lat2 Utilized Transport, periplasmatic (r1667pp)
   L-arginine [periplasm] + Ornithine [cytosol] <=> L-arginine [cytosol] + Ornithine [periplasm]

252. ornithine transport via ABC system, periplasmatic (ORNabcpp), EC 3.6.3.21
   ATP [cytosol] + H2O [cytosol] + Ornithine [periplasm] => ADP [cytosol] + H+ [cytosol] + Ornithine [cytosol] + phosphate [cytosol]

253. putrescine/ornithine antiporter, periplasmatic (PTRCORNt7pp)
   Ornithine [cytosol] + Putrescine [periplasm] <=> Ornithine [periplasm] + Putrescine [cytosol]

254. Ornithine diffusion extracellular to periplasm (ORNtex)
   Ornithine [extracellular space] <=> Ornithine [periplasm]

255. putrescine excretion (cytosol to extracellular), periplasmatic (PTRCtex2pp)
   Putrescine [cytosol] => Putrescine [periplasm]

256. Putrescine-ABC transport, periplasmatic (PTRCabcpp), EC 3.6.3.31
   ATP [cytosol] + H2O [cytosol] + Putrescine [periplasm] => ADP [cytosol] + H+ [cytosol] + phosphate [cytosol] + Putrescine [cytosol]

257. putrescine transport in via proton symport, periplasmatic (PTRCt2pp)
   H+ [periplasm] + Putrescine [periplasm] => H+ [cytosol] + Putrescine [cytosol]

258. Putrescine diffusion extracellular to periplasm (PTRCtex)
   Putrescine [extracellular space] <=> Putrescine [periplasm]

259. L-asparagine diffusion extracellular to periplasm (ASN_Ltex)
   L-asparagine [extracellular space] <=> L-asparagine [periplasm]

260. L-asparagine reversible transport via proton symport, periplasmatic (ASNt2rpp)
   L-asparagine [periplasm] + H+ [periplasm] <=> L-asparagine [cytosol] + H+ [cytosol]

261. arsenite diffusion extracellular to periplasm (ASO3tex)
   arsenite [extracellular space] <=> arsenite [periplasm]

262. arsenite transport via diffusion, periplasmatic (ASO3tpp)
   arsenite [periplasm] <=> arsenite [cytosol]

263. arsenate diffusion extracellular to periplasm (ASO4tex)
   arsenate [extracellular space] <=> arsenate [periplasm]

264. Arsenate transport via permease, periplasmatic (ASO4tpp)
   arsenate [periplasm] <=> arsenate [cytosol]

265. L-aspartate diffusion extracellular to periplasm (ASP_Ltex)
   L-aspartate [extracellular space] <=> L-aspartate [periplasm]

266. L-aspartate transport via ABC system, periplasmatic (ASPabcpp), EC 3.6.3.21
   L-aspartate [periplasm] + ATP [cytosol] + H2O [cytosol] => ADP [cytosol] + L-aspartate [cytosol] + H+ [cytosol] + phosphate [cytosol]

267. Aspartate transport via proton symport (2 H) irreversible, periplasmatic (ASPt2_2ipp)
   L-aspartate [periplasm] + 2 H+ [periplasm] => L-aspartate [cytosol] + 2 H+ [cytosol]

268. L-asparate transport via proton symport (3 H), periplasmatic (ASPt2_3pp)
   L-aspartate [periplasm] + 3 H+ [periplasm] => L-aspartate [cytosol] + 3 H+ [cytosol]

269. beta-glucuronidase reaction product export atorvastatin-acid, periplasmatic (ATVACIDtepp)
   atorvastatin-acid [cytosol] => atorvastatin-acid [periplasm]

270. atorvastatin-acid diffusion extracellular to periplasm (ATVACIDtex)
   atorvastatin-acid [extracellular space] <=> atorvastatin-acid [periplasm]

271. atorvastatin-acyl-glucuronide / G2 diffusion extracellular to periplasm (ATVACYLGLUCtex)
   atorvastatin-acyl-glucuronide / G2 [extracellular space] <=> atorvastatin-acyl-glucuronide / G2 [periplasm]

272. Glucuronate transport in via proton symport atorvastatin-acyl-glucuronide / G2, periplasmatic (ATVACYLGLUCt2pp)
   atorvastatin-acyl-glucuronide / G2 [periplasm] + H+ [periplasm] => atorvastatin-acyl-glucuronide / G2 [cytosol] + H+ [cytosol]

273. atorvastatin-ether-glucuronide -G1 diffusion extracellular to periplasm (ATVETHGLUCtex)
   atorvastatin-ether-glucuronide -G1 [extracellular space] <=> atorvastatin-ether-glucuronide -G1 [periplasm]

274. Glucuronate transport in via proton symport atorvastatin-ether-glucuronide -G1, periplasmatic (ATVETHGLUCt2pp)
   atorvastatin-ether-glucuronide -G1 [periplasm] + H+ [periplasm] => atorvastatin-ether-glucuronide -G1 [cytosol] + H+ [cytosol]

275. atorvastatin-lactone-ether-glucuronide / G3 diffusion extracellular to periplasm (ATVLACGLUCtex)
   atorvastatin-lactone-ether-glucuronide / G3 [extracellular space] <=> atorvastatin-lactone-ether-glucuronide / G3 [periplasm]

276. Glucuronate transport in via proton symport atorvastatin-lactone-ether-glucuronide / G3, periplasmatic (ATVLACGLUCt2pp)
   atorvastatin-lactone-ether-glucuronide / G3 [periplasm] + H+ [periplasm] => atorvastatin-lactone-ether-glucuronide / G3 [cytosol] + H+ [cytosol]

277. beta-glucuronidase reaction product export atorvastatin-lactone, periplasmatic (ATVLACtepp)
   atorvastatin-lactone [cytosol] => atorvastatin-lactone [periplasm]

278. atorvastatin-lactone diffusion extracellular to periplasm (ATVLACtex)
   atorvastatin-lactone [extracellular space] <=> atorvastatin-lactone [periplasm]

279. Bis-(P-Hydroxy-Phenyl)-Pyridyl-2-Methane Glucuronide diffusion extracellular to periplasm (BHPM_GLCtex)
   Bis-(P-Hydroxy-Phenyl)-Pyridyl-2-Methane Glucuronide [extracellular space] <=> Bis-(P-Hydroxy-Phenyl)-Pyridyl-2-Methane Glucuronide [periplasm]

280. Glucuronate transport in via proton symport Bis-(P-Hydroxy-Phenyl)-Pyridyl-2-Methane Glucuronide, periplasmatic (BHPM_GLCt2pp)
   Bis-(P-Hydroxy-Phenyl)-Pyridyl-2-Methane Glucuronide [periplasm] + H+ [periplasm] => Bis-(P-Hydroxy-Phenyl)-Pyridyl-2-Methane Glucuronide [cytosol] + H+ [cytosol]

281. beta-glucuronidase reaction product export (Bis-(P-Hydroxyphenyl)-Pyridyl-2-Methane, periplasmatic (BHPMtepp)
   (Bis-(P-Hydroxyphenyl)-Pyridyl-2-Methane [cytosol] => (Bis-(P-Hydroxyphenyl)-Pyridyl-2-Methane [periplasm]

282. (Bis-(P-Hydroxyphenyl)-Pyridyl-2-Methane diffusion extracellular to periplasm (BHPMtex)
   (Bis-(P-Hydroxyphenyl)-Pyridyl-2-Methane [extracellular space] <=> (Bis-(P-Hydroxyphenyl)-Pyridyl-2-Methane [periplasm]

283. beta-glucuronidase reaction product export BILR 355, periplasmatic (BILR_355tepp)
   BILR 355 [cytosol] => BILR 355 [periplasm]

284. BILR 355 diffusion extracellular to periplasm (BILR_355tex)
   BILR 355 [extracellular space] <=> BILR 355 [periplasm]

285. BILR M10 diffusion extracellular to periplasm (BILR_M10tex)
   BILR M10 [extracellular space] <=> BILR M10 [periplasm]

286. Glucuronate transport in via proton symport BILR M10, periplasmatic (BILR_M10t2pp)
   BILR M10 [periplasm] + H+ [periplasm] => BILR M10 [cytosol] + H+ [cytosol]

287. BILR M12 diffusion extracellular to periplasm (BILR_M12tex)
   BILR M12 [extracellular space] <=> BILR M12 [periplasm]

288. Glucuronate transport in via proton symport BILR M12, periplasmatic (BILR_M12t2pp)
   BILR M12 [periplasm] + H+ [periplasm] => BILR M12 [cytosol] + H+ [cytosol]

289. beta-glucuronidase reaction product export BILR M14, periplasmatic (BILR_M14tepp)
   BILR M14 [cytosol] => BILR M14 [periplasm]

290. BILR M14 diffusion extracellular to periplasm (BILR_M14tex)
   BILR M14 [extracellular space] <=> BILR M14 [periplasm]

291. BILR M15 diffusion extracellular to periplasm (BILR_M15tex)
   BILR M15 [extracellular space] <=> BILR M15 [periplasm]

292. Glucuronate transport in via proton symport BILR M15, periplasmatic (BILR_M15t2pp)
   BILR M15 [periplasm] + H+ [periplasm] => BILR M15 [cytosol] + H+ [cytosol]

293. BILR M16 diffusion extracellular to periplasm (BILR_M16tex)
   BILR M16 [extracellular space] <=> BILR M16 [periplasm]

294. Glucuronate transport in via proton symport BILR M16, periplasmatic (BILR_M16t2pp)
   BILR M16 [periplasm] + H+ [periplasm] => BILR M16 [cytosol] + H+ [cytosol]

295. beta-glucuronidase reaction product export BILR M7, periplasmatic (BILR_M7tepp)
   BILR M7 [cytosol] => BILR M7 [periplasm]

296. BILR M7 diffusion extracellular to periplasm (BILR_M7tex)
   BILR M7 [extracellular space] <=> BILR M7 [periplasm]

297. Bosentan Glucuronide diffusion extracellular to periplasm (BSN_GLCtex)
   Bosentan Glucuronide [extracellular space] <=> Bosentan Glucuronide [periplasm]

298. Glucuronate transport in via proton symport Bosentan Glucuronide, periplasmatic (BSN_GLCt2pp)
   Bosentan Glucuronide [periplasm] + H+ [periplasm] => Bosentan Glucuronide [cytosol] + H+ [cytosol]

299. beta-glucuronidase reaction product export Bosentan, periplasmatic (BSNtepp)
   Bosentan [cytosol] => Bosentan [periplasm]

300. Bosentan diffusion extracellular to periplasm (BSNtex)
   Bosentan [extracellular space] <=> Bosentan [periplasm]

301. Biotin diffusion extracellular to periplasm (BTNtex)
   Biotin [extracellular space] <=> Biotin [periplasm]

302. Biotin uptake via permease (reversible), periplasmatic (BTNT5rpp)
   Biotin [periplasm] <=> Biotin [cytosol]

303. butanesulfonate diffusion extracellular to periplasm (BUTSO3tex)
   butanesulfonate [extracellular space] <=> butanesulfonate [periplasm]

304. butanesulfonate transport via ABC system, periplasmatic (BUTSO3abcpp)
   ATP [cytosol] + butanesulfonate [periplasm] + H2O [cytosol] => ADP [cytosol] + butanesulfonate [cytosol] + H+ [cytosol] + phosphate [cytosol]

305. butyrate diffusion extracellular to periplasm (BUTtex)
   Butyrate [extracellular space] <=> Butyrate [periplasm]

306. Butyrate Transport via Proton Symport, Reversible, periplasmatic (BUTt2rpp)
   Butyrate [periplasm] + H+ [periplasm] <=> Butyrate [cytosol] + H+ [cytosol]

307. Benzamide transport via proton symport, periplasm (BZAMt2rpp)
   Benzamide [periplasm] + H+ [periplasm] <=> Benzamide [cytosol] + H+ [cytosol]

308. Benzoic Acid Glucuronide diffusion extracellular to periplasm (BZ_GLCtex)
   Benzoic Acid Glucuronide [extracellular space] <=> Benzoic Acid Glucuronide [periplasm]

309. Glucuronate transport in via proton symport Benzoic Acid Glucuronide, periplasmatic (BZ_GLCt2pp)
   Benzoic Acid Glucuronide [periplasm] + H+ [periplasm] => Benzoic Acid Glucuronide [cytosol] + H+ [cytosol]

310. beta-glucuronidase reaction product export Benzoate, periplasmatic (BZtepp)
   benzoate [cytosol] => benzoate [periplasm]

311. benzoate diffusion extracellular to periplasm (BZtex)
   benzoate [extracellular space] <=> benzoate [periplasm]

312. chenodeoxycholate diffusion extracellular to periplasm (C02528tex)
   chenodeoxycholate [extracellular space] <=> chenodeoxycholate [periplasm]

313. Bile acid transport, chenodeoxycholate, periplasmatic (BIACt2pp)
   chenodeoxycholate [periplasm] + H+ [periplasm] <=> chenodeoxycholate [cytosol] + H+ [cytosol]

314. calcium(2+) diffusion extracellular to periplasm (CA2tex), EC 3.6.3.8
   calcium(2+) [extracellular space] <=> calcium(2+) [periplasm]

315. Calcium transport via proton antiport, irreversible, periplasmatic (CAt4ipp)
   calcium(2+) [periplasm] + H+ [cytosol] => calcium(2+) [cytosol] + H+ [periplasm]

316. S-carboxy ibuprofen glucuronide diffusion extracellular to periplasm (CARIBUPGLU_Stex)
   S-carboxy ibuprofen glucuronide [extracellular space] <=> S-carboxy ibuprofen glucuronide [periplasm]

317. Glucuronate transport in via proton symport (in),S-carboxy ibuprofen glucuronide, periplasmatic (CARIBUPGLU_St2pp)
   S-carboxy ibuprofen glucuronide [periplasm] + H+ [periplasm] => S-carboxy ibuprofen glucuronide [cytosol] + H+ [cytosol]

318. beta-glucuronidase reaction product export,S-carboxy ibuprofen, periplasmatic (CARIBUP_Stepp)
   S-carboxy ibuprofen [cytosol] => S-carboxy ibuprofen [periplasm]

319. S-carboxy ibuprofen diffusion extracellular to periplasm (CARIBUP_Stex)
   S-carboxy ibuprofen [extracellular space] <=> S-carboxy ibuprofen [periplasm]

320. Cob(I)alamin diffusion extracellular to periplasm (CBL1tex)
   Cob(I)alamin [extracellular space] <=> Cob(I)alamin [periplasm]

321. Cob(1)alamin transport via ABC system, periplasmatic (CBL1abcpp), EC 3.6.3.33
   ATP [cytosol] + Cob(I)alamin [periplasm] + H2O [cytosol] => ADP [cytosol] + Cob(I)alamin [cytosol] + H+ [cytosol] + phosphate [cytosol]

322. Cobalamin secretion, periplasmatic (CBl1tepp)
   Cob(I)alamin [cytosol] => Cob(I)alamin [periplasm]

323. Cob(II)alamin diffusion extracellular to periplasm (CBL2tex)
   Cob(II)alamin [extracellular space] <=> Cob(II)alamin [periplasm]

324. Cob(II)alamin transport via ABC system, periplasmatic (CBL2abcpp)
   ATP [cytosol] + Cob(II)alamin [periplasm] + H2O [cytosol] => ADP [cytosol] + Cob(II)alamin [cytosol] + H+ [cytosol] + phosphate [cytosol]

325. Carbamazepine Glucuronide diffusion extracellular to periplasm (CBZ_GLCtex)
   Carbamazepine Glucuronide [extracellular space] <=> Carbamazepine Glucuronide [periplasm]

326. Glucuronate transport in via proton symport Carbamazepine Glucuronide, periplasmatic (CBZ_GLCt2pp)
   Carbamazepine Glucuronide [periplasm] + H+ [periplasm] => Carbamazepine Glucuronide [cytosol] + H+ [cytosol]

327. beta-glucuronidase reaction product export Carbamazepine, periplasmatic (CBZtepp)
   Carbamazepine [cytosol] => Carbamazepine [periplasm]

328. Carbamazepine diffusion extracellular to periplasm (CBZtex)
   Carbamazepine [extracellular space] <=> Carbamazepine [periplasm]

329. cadmium transport out via ABC system, periplasmatic (CD2abc1pp)
   ATP [cytosol] + Cadmium [cytosol] + H2O [cytosol] => ADP [cytosol] + Cadmium [periplasm] + H+ [cytosol] + phosphate [cytosol]

330. Cadmium diffusion extracellular to periplasm (CD2tex)
   Cadmium [extracellular space] <=> Cadmium [periplasm]

331. CD6168 Glucuronide diffusion extracellular to periplasm (CD6168_GLCtex)
   CD6168 Glucuronide [extracellular space] <=> CD6168 Glucuronide [periplasm]

332. Glucuronate transport in via proton symport CD6168 Glucuronide, periplasmatic (CD6168_GLCt2pp)
   CD6168 Glucuronide [periplasm] + H+ [periplasm] => CD6168 Glucuronide [cytosol] + H+ [cytosol]

333. beta-glucuronidase reaction product export CD6168, periplasmatic (CD6168tepp)
   CD6168 [cytosol] => CD6168 [periplasm]

334. CD6168 diffusion extracellular to periplasm (CD6168tex)
   CD6168 [extracellular space] <=> CD6168 [periplasm]

335. L-cysteinylglycine diffusion extracellular to periplasm (CGLYtex)
   L-cysteinylglycine [extracellular space] <=> L-cysteinylglycine [periplasm]

336. L-cysteinylglycine transport via ABC system, periplasmatic (CGLYabcpp)
   ATP [cytosol] + L-cysteinylglycine [periplasm] + H2O [cytosol] => ADP [cytosol] + L-cysteinylglycine [cytosol] + H+ [cytosol] + phosphate [cytosol]

337. Chloramphenicol 3-Glucuronide diffusion extracellular to periplasm (CHLPHNCL_GLCtex)
   Chloramphenicol 3-Glucuronide [extracellular space] <=> Chloramphenicol 3-Glucuronide [periplasm]

338. Glucuronate transport in via proton symport Chloramphenicol 3-Glucuronide, periplasmatic (CHLPHNCL_GLCt2pp)
   Chloramphenicol 3-Glucuronide [periplasm] + H+ [periplasm] => Chloramphenicol 3-Glucuronide [cytosol] + H+ [cytosol]

339. beta-glucuronidase reaction product export Chloramphenicol, periplasmatic (CHLPHNCLtepp)
   Chloramphenicol [cytosol] => Chloramphenicol [periplasm]

340. Chloramphenicol diffusion extracellular to periplasm (CHLPHNCLtex)
   Chloramphenicol [extracellular space] <=> Chloramphenicol [periplasm]

341. Cholate diffusion extracellular to periplasm (CHOLATEtex)
   Cholate [extracellular space] <=> Cholate [periplasm]

342. Bile acid transport, cholate, periplasmatic (BIACt1pp)
   Cholate [periplasm] + H+ [periplasm] <=> Cholate [cytosol] + H+ [cytosol]

343. Choline diffusion extracellular to periplasm (CHOLtex)
   Choline [extracellular space] <=> Choline [periplasm]

344. choline transport via proton symport, reversible, periplasmatic (CHLt2rpp)
   Choline [periplasm] + H+ [periplasm] <=> Choline [cytosol] + H+ [cytosol]

345. Citrate diffusion extracellular to periplasm (CITtex)
   Citrate [extracellular space] <=> Citrate [periplasm]

346. Citrate transport via succinate antiport, periplasmatic (CITt7pp)
   Citrate [periplasm] + Succinate [cytosol] <=> Citrate [cytosol] + Succinate [periplasm]

347. succinate transport via proton symport (2 H), periplasmatic (SUCCt2_2pp)
   2 H+ [periplasm] + Succinate [periplasm] => 2 H+ [cytosol] + Succinate [cytosol]

348. Succinate transport via diffusion, periplasmatic (SUCCtpp)
   Succinate [cytosol] <=> Succinate [periplasm]

349. Succintate transport via proton symport (3 H), periplasmatic (SUCCt2_3pp)
   3 H+ [periplasm] + Succinate [periplasm] => 3 H+ [cytosol] + Succinate [cytosol]

350. Succinate diffusion extracellular to periplasm (SUCCtex)
   Succinate [extracellular space] <=> Succinate [periplasm]

351. Carboxycelecoxib Glucuronide diffusion extracellular to periplasm (CLCXB_C_GLCtex)
   Carboxycelecoxib Glucuronide [extracellular space] <=> Carboxycelecoxib Glucuronide [periplasm]

352. Glucuronate transport in via proton symport Carboxycelecoxib Glucuronide, periplasmatic (CLCXB_C_GLCt2pp)
   Carboxycelecoxib Glucuronide [periplasm] + H+ [periplasm] => Carboxycelecoxib Glucuronide [cytosol] + H+ [cytosol]

353. beta-glucuronidase reaction product export Carboxycelecoxib, periplasmatic (CLCXB_Ctepp)
   Carboxycelecoxib [cytosol] => Carboxycelecoxib [periplasm]

354. Carboxycelecoxib diffusion extracellular to periplasm (CLCXB_Ctex)
   Carboxycelecoxib [extracellular space] <=> Carboxycelecoxib [periplasm]

355. Celecoxib Glucuronide diffusion extracellular to periplasm (CLCXB_GLCtex)
   Celecoxib Glucuronide [extracellular space] <=> Celecoxib Glucuronide [periplasm]

356. Glucuronate transport in via proton symport Celecoxib Glucuronide, periplasmatic (CLCXB_GLCt2pp)
   Celecoxib Glucuronide [periplasm] + H+ [periplasm] => Celecoxib Glucuronide [cytosol] + H+ [cytosol]

357. beta-glucuronidase reaction product export Celecoxib, periplasmatic (CLCXBtepp)
   Celecoxib [cytosol] => Celecoxib [periplasm]

358. Celecoxib diffusion extracellular to periplasm (CLCXBtex)
   Celecoxib [extracellular space] <=> Celecoxib [periplasm]

359. beta-glucuronidase reaction product export Clopidogrel Carboxylic Acid, periplasmatic (CLOBI_Ctepp)
   Clopidogrel Carboxylic Acid [cytosol] => Clopidogrel Carboxylic Acid [periplasm]

360. Clopidogrel Carboxylic Acid diffusion extracellular to periplasm (CLOBI_Ctex)
   Clopidogrel Carboxylic Acid [extracellular space] <=> Clopidogrel Carboxylic Acid [periplasm]

361. Clopidogrel Acyl-Beta-D-Glucuronide diffusion extracellular to periplasm (CLOBI_GLCtex)
   Clopidogrel Acyl-Beta-D-Glucuronide [extracellular space] <=> Clopidogrel Acyl-Beta-D-Glucuronide [periplasm]

362. Glucuronate transport in via proton symport Clopidogrel Acyl-Beta-D-Glucuronide, periplasmatic (CLOBI_GLCt2pp)
   Clopidogrel Acyl-Beta-D-Glucuronide [periplasm] + H+ [periplasm] => Clopidogrel Acyl-Beta-D-Glucuronide [cytosol] + H+ [cytosol]

363. Chloride diffusion extracellular to periplasm (CLtex)
   Chloride [extracellular space] <=> Chloride [periplasm]

364. Major Facilitator(MFS) TCDB:2.A.1.14.6, periplasmatic (r2137pp)
   Chloride [periplasm] <=> Chloride [cytosol]

365. carbon dioxide diffusion extracellular to periplasm (CO2tex)
   CO2 [extracellular space] <=> CO2 [periplasm]

366. CO2 Transporter via Diffusion, periplasmatic (CO2tpp)
   CO2 [periplasm] <=> CO2 [cytosol]

367. Co2+ diffusion extracellular to periplasm (COBALT2tex)
   Co2+ [extracellular space] <=> Co2+ [periplasm]

368. cobalt transport in/out via permease (no H+), periplasmatic (COBALTt5pp)
   Co2+ [cytosol] <=> Co2+ [periplasm]

369. L-Carnitine diffusion extracellular to periplasm (CRNtex)
   L-Carnitine [extracellular space] <=> L-Carnitine [periplasm]

370. Carnitine/butyrobetaine antiporter, periplasmatic (CRNt7pp)
   L-Carnitine [periplasm] + gamma-butyrobetaine [cytosol] <=> L-Carnitine [cytosol] + gamma-butyrobetaine [periplasm]

371. gamma-butyrobetaine diffusion extracellular to periplasm (GBBTNtex)
   gamma-butyrobetaine [extracellular space] <=> gamma-butyrobetaine [periplasm]

372. beta-glucuronidase reaction product export cerivastatin-M1, periplasmatic (CRVSM1tepp)
   cerivastatin-M1 [cytosol] => cerivastatin-M1 [periplasm]

373. cerivastatin-M1 diffusion extracellular to periplasm (CRVSM1tex)
   cerivastatin-M1 [extracellular space] <=> cerivastatin-M1 [periplasm]

374. beta-glucuronidase reaction product export cerivastatin-M23, periplasmatic (CRVSM23tepp)
   cerivastatin-M23 [cytosol] => cerivastatin-M23 [periplasm]

375. cerivastatin-M23 diffusion extracellular to periplasm (CRVSM23tex)
   cerivastatin-M23 [extracellular space] <=> cerivastatin-M23 [periplasm]